AGORA2 Klebsiella pneumoniae subsp pneumoniae KPNIH16: Others
Organism: Klebsiella pneumoniae subsp pneumoniae KPNIH16
5 reactions and 11 genes.
Reactions are grouped by the subsystem they have in other AGORA2 strains.

reaction | equation | compartment | EC | gene rule | PMID
DHBS: 2,3-dihydroxybenzoate adenylate synthase | 2,3-Dihydroxybenzoate + ATP + H+ => (2,3-Dihydroxybenzoyl)adenylate + Diphosphate | cytoplasm | 2.7.7.58 | KPNIH16_RS21335 | -
MALDC: Malonate decarboxylase | Malonate + H+ => Acetate + CO2 | cytoplasm | 4.1.1.89 | unknown gene and KPNIH16_RS04715 and KPNIH16_RS04700 and KPNIH16_RS04705 and (WP_002888347.1 or WP_004152239.1) and KPNIH16_RS04695 and unknown gene | -
PRODTHLOX: NADPH protein-disulfide oxidoreductase | NADP+ + Protein dithiol <=> H+ + NADPH + Protein disulfide | cytoplasm | - | KPNIH16_RS02745 | -
TPRDPCOAS: triphosphoribosyl-dephospho-CoA synthase | ATP + Dephospho-CoA + H+ <=> Adenine + 2-(5-triphosphoribosyl)-3-dephospho-CoA | cytoplasm | - | WP_002913827.1 or KPNIH16_RS26030 | -
TRDOXOX: Peptide-methionine thioredoxin-disulfide S-oxidoreductase | H2O + Peptide-L-methionine + Oxidized thioredoxin <=> Peptide-L-methionine (R)-S-oxide + Reduced thioredoxin | cytoplasm | - | KPNIH16_RS03315 | -

Genes: KPNIH16_RS21335, KPNIH16_RS04715, KPNIH16_RS04700, KPNIH16_RS04705, WP_002888347.1, WP_004152239.1, KPNIH16_RS04695, KPNIH16_RS02745, WP_002913827.1, KPNIH16_RS26030, KPNIH16_RS03315